# Cardiolipin Biosynthesis CL(16:1(9Z)/16:0/22:5(4Z,7Z,10Z,13Z,16Z)/22:5(7Z,10Z,13Z,16Z,19Z)) (SMP0077715, PW078731)

Organism: Bos taurus
Category: Metabolite Pathway / Metabolic
Propagated by homology from SMP0027517

## Reactions
1. NADH + Dihydroxyacetone phosphate + Hydrogen Ion => NAD + Glycerol 3-phosphate; enzyme: Glycerol-3-phosphate dehydrogenase [NAD(+)], cytoplasmic (GPD1)
2. Palmitoleyl-CoA + Glycerol 3-phosphate => Coenzyme A + LPA(16:1(9Z)/0:0); enzyme: Dihydroxyacetone phosphate acyltransferase (GNPAT)
3. LPA(16:1(9Z)/0:0) + Palmityl-CoA => Coenzyme A + PA(16:1(9Z)/16:0); enzyme: 1-acyl-sn-glycerol-3-phosphate acyltransferase delta (AGPAT4)
4. Transport: PA(16:1(9Z)/16:0) [Mitochondrial Outer Membrane] => PA(16:1(9Z)/16:0) [Mitochondrial Inner Membrane]
5. Cytidine triphosphate + PA(16:1(9Z)/16:0) => CDP-DG(16:1(9Z)/16:0) + Pyrophosphate; enzyme: Phosphatidate cytidylyltransferase 2 (CDS2); EC 2.7.7.41
6. CDP-DG(16:1(9Z)/16:0) + Glycerol 3-phosphate => Cytidine monophosphate + PGP(16:1(9Z)/16:0); enzyme: CDP-diacylglycerol--glycerol-3-phosphate 3-phosphatidyltransferase, mitochondrial (PGS1); EC 2.7.8.5
7. PGP(16:1(9Z)/16:0) + Water => PG(16:1(9Z)/16:0) + Phosphate; enzyme: Protein tyrosine phosphatase, mitochondrial 1 (PTPMT1)
8. PG(16:1(9Z)/16:0) + CDP-DG(22:5(4Z,7Z,10Z,13Z,16Z)/22:5(7Z,10Z,13Z,16Z,19Z)) => Cytidine monophosphate + CL(16:1(9Z)/16:0/22:5(4Z,7Z,10Z,13Z,16Z)/22:5(7Z,10Z,13Z,16Z,19Z)); enzyme: CRLS1 protein (CRLS1)

## Linked pathways
Glycolysis via Dihydroxyacetone phosphate

## Proteins
Glycerol-3-phosphate dehydrogenase [NAD(+)], cytoplasmic (GPD1, Q5EA88); Phosphatidate cytidylyltransferase 2 (CDS2, A0JNC1); Dihydroxyacetone phosphate acyltransferase (GNPAT, A4IF87); CDP-diacylglycerol--glycerol-3-phosphate 3-phosphatidyltransferase, mitochondrial (PGS1, Q2KJ28); CRLS1 protein (CRLS1, A5PJS7); Protein tyrosine phosphatase, mitochondrial 1 (PTPMT1, Q2NKZ7); 1-acyl-sn-glycerol-3-phosphate acyltransferase delta (AGPAT4, Q5E9R2)

## Metabolites
CDP-DG(16:1(9Z)/16:0); CDP-DG(22:5(4Z,7Z,10Z,13Z,16Z)/22:5(7Z,10Z,13Z,16Z,19Z)); CL(16:1(9Z)/16:0/22:5(4Z,7Z,10Z,13Z,16Z)/22:5(7Z,10Z,13Z,16Z,19Z)); Coenzyme A; Cytidine monophosphate; Cytidine triphosphate; Dihydroxyacetone phosphate; Glycerol 3-phosphate; Hydrogen Ion; LPA(16:1(9Z)/0:0); NAD; NADH; PA(16:1(9Z)/16:0); PG(16:1(9Z)/16:0); PGP(16:1(9Z)/16:0); Palmitoleyl-CoA; Palmityl-CoA; Phosphate; Pyrophosphate; Water

## Summary
Cardiolipin (CL) is an important component of the inner mitochondrial membrane where it constitutes about 20% of the total lipid composition. It is essential for the optimal function of numerous enzymes that are involved in mitochondrial energy metabolism. (Wikipedia) Cardiolipin biosynthesis occurs mainly in the mitochondria, but there also exists an alternative synthesis route for CDP-diacylglycerol that takes place in the endoplasmic reticulum. This second route may supplement this pathway. All membrane-localized enzymes are coloured dark green in the image. First, dihydroxyacetone phosphate (or glycerone phosphate) from glycolysis is used by the cytosolic enzyme glycerol-3-phosphate dehydrogenase [NAD(+)] to synthesize sn-glycerol 3-phosphate. Second, the mitochondrial outer membrane enzyme glycerol-3-phosphate acyltransferase esterifies an acyl-group to the sn-1 position of sn-glycerol 3-phosphate to form 1-acyl-sn-glycerol 3-phosphate (lysophosphatidic acid or LPA). Third, the enzyme 1-acyl-sn-glycerol-3-phosphate acyltransferase converts LPA into phosphatidic acid (PA or 1,2-diacyl-sn-glycerol 3-phosphate) by esterifying an acyl-group to the sn-2 position of the glycerol backbone. PA is then transferred to the inner mitochondrial membrane to continue cardiolipin synthesis. Fourth, magnesium-dependent phosphatidate cytidylyltransferase catalyzes the conversion of PA into CDP-diacylglycerol. Fifth, CDP-diacylglycerol--glycerol-3-phosphate 3-phosphatidyltransferase synthesizes phosphatidylglycerophosphate (PGP). Sixth, phosphatidylglycerophosphatase and protein-tyrosine phosphatase dephosphorylates PGP to form phosphatidylglycerol (PG). Last, cardiolipin synthase catalyzes the synthesis of cardiolipin by transferring a phosphatidyl group from a second CDP-diacylglycerol to PG. It requires a divalent metal cation cofactor.

## References
PMID 22409430, PMID 16305752, PMID 19393038